RA7 (SystemsBioinformatics/pub-data): D-galacturonate degradation II
Organism: Pseudomonas putida KT2440
3 reactions and 4 genes.

1. 5-dehydro-4-deoxy-D-glucarate dehydratase, EC 4.2.1.41
   5-dehydro-4-deoxy-D-glucarate + H+ → CO2 + 2,5-dioxopentanoate + H2O  (system)
   Genes: PP_3599

2. alpha-ketoglutarate semialdehyde dehydrogenase;2,5-dioxopentanoate dehydrogenase;alpha-ketoglutaric semialdehyde dehydrogenase, EC 1.2.1.26
   2,5-dioxopentanoate + NADP+ + H2O → 2-oxoglutarate + NADPH + 2 H+  (system)
   Genes: PP_1256 or PP_2694

3. D-galacturonate dehydrogenase, EC 1.1.1.203
   beta-D-galacturonate + NAD+ → D-galactaro-1,5-lactone + NADH + H+  (system)
   Genes: PP_1171
   Evidence: PMID 22493433

Genes: PP_3599, PP_1256, PP_2694, PP_1171